AGORA2 Escherichia coli 90 0091: Transport, periplasmatic (part 5 of 6)
Organism: Escherichia coli 90 0091
1140 reactions.

reaction | equation | compartment | EC | gene rule | PMID
MOPStex: 3-(n-Morpholino)Propanesulfonic Acid diffusion extracellular to periplasm | 3-(n-Morpholino)Propanesulfonic Acid [extracellular space] ⇌ 3-(n-Morpholino)Propanesulfonic Acid [periplasm] | several | - | - | -
MOPSabcpp: MOPS transport via ABC system, periplasmatic | ATP [cytosol] + H2O [cytosol] + 3-(n-Morpholino)Propanesulfonic Acid [periplasm] → ADP [cytosol] + H+ [cytosol] + 3-(n-Morpholino)Propanesulfonic Acid [cytosol] + phosphate [cytosol] | several | - | - | -
MQN7tepp: Menaquinone 7 secretion, periplasmatic | Menaquinone 7 [cytosol] → Menaquinone 7 [periplasm] | several | - | - | -
MQN7tex: Menaquinone 7 diffusion extracellular to periplasm | Menaquinone 7 [extracellular space] ⇌ Menaquinone 7 [periplasm] | several | - | - | -
MRPHN_3GLCtex: Morphine 3-Glucuronide diffusion extracellular to periplasm | Morphine 3-Glucuronide [extracellular space] ⇌ Morphine 3-Glucuronide [periplasm] | several | - | - | -
MRPHN_3GLCt2pp: Glucuronate transport in via proton symport Morphine 3-Glucuronide, periplasmatic | H+ [periplasm] + Morphine 3-Glucuronide [periplasm] → H+ [cytosol] + Morphine 3-Glucuronide [cytosol] | several | - | - | -
MRPHN_6GLCtex: Morphine 6-Glucuronide diffusion extracellular to periplasm | Morphine 6-Glucuronide [extracellular space] ⇌ Morphine 6-Glucuronide [periplasm] | several | - | - | -
MRPHN_6GLCt2pp: Glucuronate transport in via proton symport Morphine 6-Glucuronide, periplasmatic | H+ [periplasm] + Morphine 6-Glucuronide [periplasm] → H+ [cytosol] + Morphine 6-Glucuronide [cytosol] | several | - | - | -
MRPHNtepp: beta-glucuronidase reaction product export Morphine, periplasmatic | Morphine [cytosol] → Morphine [periplasm] | several | - | - | -
MRPHNtex: Morphine diffusion extracellular to periplasm | Morphine [extracellular space] ⇌ Morphine [periplasm] | several | - | - | -
MSO3tex: methanesulfonate diffusion extracellular to periplasm | methanesulfonate [extracellular space] ⇌ methanesulfonate [periplasm] | several | - | - | -
MSO3abcpp: methanesulfonate transport via ABC system (periplasm), periplasmatic | ATP [cytosol] + H2O [cytosol] + methanesulfonate [periplasm] → ADP [cytosol] + H+ [cytosol] + methanesulfonate [cytosol] + phosphate [cytosol] | several | - | - | -
MTHFTepp: Transport of Thf, Extracellular , periplasmatic | 5-Methyltetrahydrofolate [cytosol] → 5-Methyltetrahydrofolate [periplasm] | several | - | - | -
MTZ_GLCtex: Metronidazole Beta-D-Glucuronide diffusion extracellular to periplasm | Metronidazole Beta-D-Glucuronide [extracellular space] ⇌ Metronidazole Beta-D-Glucuronide [periplasm] | several | - | - | -
MTZ_GLCt2pp: Glucuronate transport in via proton symport Metronidazole Beta-D-Glucuronide, periplasmatic | H+ [periplasm] + Metronidazole Beta-D-Glucuronide [periplasm] → H+ [cytosol] + Metronidazole Beta-D-Glucuronide [cytosol] | several | - | - | -
MTZtepp: beta-glucuronidase reaction product export Metronidazole, periplasmatic | Metronidazole [cytosol] → Metronidazole [periplasm] | several | - | - | -
MTZtex: Metronidazole diffusion extracellular to periplasm | Metronidazole [extracellular space] ⇌ Metronidazole [periplasm] | several | - | - | -
NA1tex: Sodium diffusion extracellular to periplasm | Sodium [extracellular space] ⇌ Sodium [periplasm] | several | - | - | -
NACt2rpp: Nicotinic acid transport by proton symport reversible, periplasmatic | H+ [cytosol] + Nicotinate [cytosol] ⇌ H+ [periplasm] + Nicotinate [periplasm] | several | - | - | -
NACtex: Nicotinate diffusion extracellular to periplasm | Nicotinate [extracellular space] ⇌ Nicotinate [periplasm] | several | - | - | -
NAt3_1pp: Sodium Proton Antiporter (H:Na Is 1:1), periplasmatic | H+ [periplasm] + Sodium [cytosol] ⇌ H+ [cytosol] + Sodium [periplasm] | several | - | - | -
NCAMt2rpp: Nicotinamide transport by proton symport reversible, periplasmatic | H+ [cytosol] + Nicotinamide [cytosol] ⇌ H+ [periplasm] + Nicotinamide [periplasm] | several | - | - | -
NCAMtex: Nicotinamide diffusion extracellular to periplasm | Nicotinamide [extracellular space] ⇌ Nicotinamide [periplasm] | several | - | - | -
NCHLPHNCLtex: Nitrosochloramphenicol diffusion extracellular to periplasm | Nitrosochloramphenicol [extracellular space] ⇌ Nitrosochloramphenicol [periplasm] | several | - | - | -
NH4tbpp: Transport of Ammonium ion, periplasmatic | Ammonium [periplasm] ⇌ Ammonium [cytosol] | several | - | - | -
NH4tex: Ammonium diffusion extracellular to periplasm | Ammonium [extracellular space] ⇌ Ammonium [periplasm] | several | - | - | -
NMNtex: NMN diffusion extracellular to periplasm | NMN [extracellular space] ⇌ NMN [periplasm] | several | - | - | -
NMNPpp: NMN permease, periplasmatic | NMN [periplasm] → NMN [cytosol] | several | - | - | -
NO2tex: Nitrite diffusion extracellular to periplasm | Nitrite [extracellular space] ⇌ Nitrite [periplasm] | several | - | - | -
NO2t2pp: nitrite transport in via proton symport, irreversible, periplasmatic | H+ [periplasm] + Nitrite [periplasm] → H+ [cytosol] + Nitrite [cytosol] | several | - | - | -
NO3t7pp: nitrate transport in via nitrite antiport, periplasmatic | Nitrite [cytosol] + Nitrate [periplasm] → Nitrite [periplasm] + Nitrate [cytosol] | several | - | - | -
NO3tex: Nitrate diffusion extracellular to periplasm | Nitrate [extracellular space] ⇌ Nitrate [periplasm] | several | - | - | -
NO3abcpp: nitrate transport via ABC system, periplasmatic | ATP [cytosol] + H2O [cytosol] + Nitrate [periplasm] → ADP [cytosol] + H+ [cytosol] + Nitrate [cytosol] + phosphate [cytosol] | several | 3.6.3.26 | - | -
NO3t2pp: nitrate transport in via proton symport, periplasmatic | H+ [periplasm] + Nitrate [periplasm] → H+ [cytosol] + Nitrate [cytosol] | several | - | - | -
NSLDP_M5_GLCtex: Nisoldipine (M5) Glucuronide diffusion extracellular to periplasm | Nisoldipine (M5) Glucuronide [extracellular space] ⇌ Nisoldipine (M5) Glucuronide [periplasm] | several | - | - | -
NSLDP_M5_GLCt2pp: Glucuronate transport in via proton symport Nisoldipine (M5) Glucuronide, periplasmatic | H+ [periplasm] + Nisoldipine (M5) Glucuronide [periplasm] → H+ [cytosol] + Nisoldipine (M5) Glucuronide [cytosol] | several | - | - | -
NSLDP_M5tepp: beta-glucuronidase reaction product export Nisoldipine (M5), periplasmatic | Nisoldipine (M5) [cytosol] → Nisoldipine (M5) [periplasm] | several | - | - | -
NSLDP_M5tex: Nisoldipine (M5) diffusion extracellular to periplasm | Nisoldipine (M5) [extracellular space] ⇌ Nisoldipine (M5) [periplasm] | several | - | - | -
NVERP_GLCtex: Norverapamil Glucuronide diffusion extracellular to periplasm | Norverapamil Glucuronide [extracellular space] ⇌ Norverapamil Glucuronide [periplasm] | several | - | - | -
NVERP_GLCt2pp: Glucuronate transport in via proton symport Norverapamil Glucuronide, periplasmatic | H+ [periplasm] + Norverapamil Glucuronide [periplasm] → H+ [cytosol] + Norverapamil Glucuronide [cytosol] | several | - | - | -
NVERPtex: Norverapamil diffusion extracellular to periplasm | Norverapamil [extracellular space] ⇌ Norverapamil [periplasm] | several | - | - | -
NZPtex: Nitrazepam, Benzalin, Neozepam diffusion extracellular to periplasm | Nitrazepam, Benzalin, Neozepam [extracellular space] ⇌ Nitrazepam, Benzalin, Neozepam [periplasm] | several | - | - | -
N_OH_PHTN_GLCtex: N-Hydroxylated Phenacetin Glucuronide diffusion extracellular to periplasm | N-Hydroxylated Phenacetin Glucuronide [extracellular space] ⇌ N-Hydroxylated Phenacetin Glucuronide [periplasm] | several | - | - | -
N_OH_PHTN_GLCt2pp: Glucuronate transport in via proton symport N-Hydroxylated Phenacetin Glucuronide, periplasmatic | N-Hydroxylated Phenacetin Glucuronide [periplasm] + H+ [periplasm] → N-Hydroxylated Phenacetin Glucuronide [cytosol] + H+ [cytosol] | several | - | - | -
N_OH_PHTNtepp: beta-glucuronidase reaction product export N-Hydroxylated Phenacetin, periplasmatic | N-Hydroxylated Phenacetin [cytosol] → N-Hydroxylated Phenacetin [periplasm] | several | - | - | -
N_OH_PHTNtex: N-Hydroxylated Phenacetin diffusion extracellular to periplasm | N-Hydroxylated Phenacetin [extracellular space] ⇌ N-Hydroxylated Phenacetin [periplasm] | several | - | - | -
O2t5ipp: O2 transport in via diffusion, periplasmatic | O2 [periplasm] → O2 [cytosol] | several | - | - | -
O2tex: O2 diffusion extracellular to periplasm | O2 [extracellular space] ⇌ O2 [periplasm] | several | - | - | -
OCDCAtex: octadecanoate (n-C18:0) diffusion extracellular to periplasm | octadecanoate (n-C18:0) [extracellular space] ⇌ octadecanoate (n-C18:0) [periplasm] | several | - | - | -
OCDCAt2pp: Octadecanoate transport via proton symport, periplasmatic | H+ [periplasm] + octadecanoate (n-C18:0) [periplasm] → H+ [cytosol] + octadecanoate (n-C18:0) [cytosol] | several | - | - | -
ODSM_EGLTMN_GLCtex: O-Desmethylepigalantamine Glucuronide diffusion extracellular to periplasm | O-Desmethylepigalantamine Glucuronide [extracellular space] ⇌ O-Desmethylepigalantamine Glucuronide [periplasm] | several | - | - | -
ODSM_EGLTMN_GLCt2pp: Glucuronate transport in via proton symport O-Desmethylepigalantamine Glucuronide, periplasmatic | H+ [periplasm] + O-Desmethylepigalantamine Glucuronide [periplasm] → H+ [cytosol] + O-Desmethylepigalantamine Glucuronide [cytosol] | several | - | - | -
ODSM_EGLTMNtepp: beta-glucuronidase reaction product export O-Desmethylepigalantamine, periplasmatic | O-Desmethylepigalantamine [cytosol] → O-Desmethylepigalantamine [periplasm] | several | - | - | -
ODSM_EGLTMNtex: O-Desmethylepigalantamine diffusion extracellular to periplasm | O-Desmethylepigalantamine [extracellular space] ⇌ O-Desmethylepigalantamine [periplasm] | several | - | - | -
ODSM_GLTMN_GLCtex: O-Desmethylgalantamine Glucuronide diffusion extracellular to periplasm | O-Desmethylgalantamine Glucuronide [extracellular space] ⇌ O-Desmethylgalantamine Glucuronide [periplasm] | several | - | - | -
ODSM_GLTMN_GLCt2pp: Glucuronate transport in via proton symport O-Desmethylgalantamine Glucuronide, periplasmatic | H+ [periplasm] + O-Desmethylgalantamine Glucuronide [periplasm] → H+ [cytosol] + O-Desmethylgalantamine Glucuronide [cytosol] | several | - | - | -
ODSM_GLTMNtepp: beta-glucuronidase reaction product export O-Desmethylgalantamine, periplasmatic | O-Desmethylgalantamine [cytosol] → O-Desmethylgalantamine [periplasm] | several | - | - | -
ODSM_GLTMNtex: O-Desmethylgalantamine diffusion extracellular to periplasm | O-Desmethylgalantamine [extracellular space] ⇌ O-Desmethylgalantamine [periplasm] | several | - | - | -
OH_ETR_GLCtex: Etravarine Monohydroxylated Glucuronide (M7) diffusion extracellular to periplasm | Etravarine Monohydroxylated Glucuronide (M7) [extracellular space] ⇌ Etravarine Monohydroxylated Glucuronide (M7) [periplasm] | several | - | - | -
OH_ETR_GLCt2pp: Glucuronate transport in via proton symport Etravarine Monohydroxylated Glucuronide (M7), periplasmatic | H+ [periplasm] + Etravarine Monohydroxylated Glucuronide (M7) [periplasm] → H+ [cytosol] + Etravarine Monohydroxylated Glucuronide (M7) [cytosol] | several | - | - | -
OH_ETRtepp: beta-glucuronidase reaction product export Etravarine Monohydroxylated (M1  M2  M3), periplasmatic | Etravarine Monohydroxylated (M1, M2, M3) [cytosol] → Etravarine Monohydroxylated (M1, M2, M3) [periplasm] | several | - | - | -
OH_ETRtex: Etravarine Monohydroxylated (M1, M2, M3) diffusion extracellular to periplasm | Etravarine Monohydroxylated (M1, M2, M3) [extracellular space] ⇌ Etravarine Monohydroxylated (M1, M2, M3) [periplasm] | several | - | - | -
OH_PBL_GLCtex: Phenobarbital O-Glucuronide diffusion extracellular to periplasm | Phenobarbital O-Glucuronide [extracellular space] ⇌ Phenobarbital O-Glucuronide [periplasm] | several | - | - | -
OH_PBL_GLCt2pp: Glucuronate transport in via proton symport Phenobarbital O-Glucuronide, periplasmatic | H+ [periplasm] + Phenobarbital O-Glucuronide [periplasm] → H+ [cytosol] + Phenobarbital O-Glucuronide [cytosol] | several | - | - | -
OH_PBLtepp: beta-glucuronidase reaction product export P-Hydroxyphenobarbital, periplasmatic | P-Hydroxyphenobarbital [cytosol] → P-Hydroxyphenobarbital [periplasm] | several | - | - | -
OH_PBLtex: P-Hydroxyphenobarbital diffusion extracellular to periplasm | P-Hydroxyphenobarbital [extracellular space] ⇌ P-Hydroxyphenobarbital [periplasm] | several | - | - | -
OXAtepp: Oxalate secretion by diffusion, periplasmatic | oxalate(2-) [cytosol] → oxalate(2-) [periplasm] | several | - | - | -
OXAtex: oxalate(2-) diffusion extracellular to periplasm | oxalate(2-) [extracellular space] ⇌ oxalate(2-) [periplasm] | several | - | - | -
PACtex: phenylacetate diffusion extracellular to periplasm | phenylacetate [extracellular space] ⇌ phenylacetate [periplasm] | several | - | - | -
PACt2rpp: phenylacetate transport in via proton symporter, periplasmatic | H+ [periplasm] + phenylacetate [periplasm] ⇌ H+ [cytosol] + phenylacetate [cytosol] | several | - | - | -
PBtex: Lead diffusion extracellular to periplasm | Lead [extracellular space] ⇌ Lead [periplasm] | several | - | - | -
PBtpp: Lead (Pb+2) ABC transporter, periplasmatic | ATP [cytosol] + H2O [cytosol] + Lead [cytosol] → ADP [cytosol] + H+ [cytosol] + Lead [periplasm] + phosphate [cytosol] | several | - | - | -
PCRESOLtex: p-Cresol diffusion extracellular to periplasm | p-Cresol [extracellular space] ⇌ p-Cresol [periplasm] | several | - | - | -
PCRESOLt2rpp: p-cresol transport via proton symport, periplasmatic | H+ [periplasm] + p-Cresol [periplasm] ⇌ H+ [cytosol] + p-Cresol [cytosol] | several | - | - | -
PHEMEtex: Protoheme diffusion extracellular to periplasm | Protoheme [extracellular space] ⇌ Protoheme [periplasm] | several | - | - | -
HEMEtipp: Heme transport via ABC system, periplasmatic | ATP [cytosol] + H2O [cytosol] + Protoheme [periplasm] → ADP [cytosol] + H+ [cytosol] + Protoheme [cytosol] + phosphate [cytosol] | several | - | - | -
PHE_Ltex: L-phenylalanine diffusion extracellular to periplasm | L-phenylalanine [extracellular space] ⇌ L-phenylalanine [periplasm] | several | - | - | -
PHEt2pp: L-phenylalanine transport via proton symport, periplasmatic | H+ [periplasm] + L-phenylalanine [periplasm] → H+ [cytosol] + L-phenylalanine [cytosol] | several | - | - | -
PHEtecpp: Transport of L-Phenylalanine  via Diffusion, periplasmatic | L-phenylalanine [periplasm] ⇌ L-phenylalanine [cytosol] | several | - | - | -
PHPPA_GLCtex: 3-(3-Hydroxyphenyl)Propionate Glucuronide diffusion extracellular to periplasm | 3-(3-Hydroxyphenyl)Propionate Glucuronide [extracellular space] ⇌ 3-(3-Hydroxyphenyl)Propionate Glucuronide [periplasm] | several | - | - | -
PHPPA_GLCt2pp: Glucuronate transport in via proton symport 3-(3-Hydroxyphenyl)Propionate Glucuronide, periplasmatic | H+ [periplasm] + 3-(3-Hydroxyphenyl)Propionate Glucuronide [periplasm] → H+ [cytosol] + 3-(3-Hydroxyphenyl)Propionate Glucuronide [cytosol] | several | - | - | -
PHPPAtepp: beta-glucuronidase reaction product export 3-(3-hydroxyphenyl)propionate, periplasmatic | p-hydroxyphenylpropionic acid [cytosol] → p-hydroxyphenylpropionic acid [periplasm] | several | - | - | -
PHPPAtex: p-hydroxyphenylpropionic acid diffusion extracellular to periplasm | p-hydroxyphenylpropionic acid [extracellular space] ⇌ p-hydroxyphenylpropionic acid [periplasm] | several | - | - | -
PHTN_GLCtex: Phenacetin Glucuronide diffusion extracellular to periplasm | Phenacetin Glucuronide [extracellular space] ⇌ Phenacetin Glucuronide [periplasm] | several | - | - | -
PHTN_GLCt2pp: Glucuronate transport in via proton symport Phenacetin Glucuronide, periplasmatic | H+ [periplasm] + Phenacetin Glucuronide [periplasm] → H+ [cytosol] + Phenacetin Glucuronide [cytosol] | several | - | - | -
PIMEtex: Pimelate diffusion extracellular to periplasm | Pimelate [extracellular space] ⇌ Pimelate [periplasm] | several | - | - | -
PIMEtrpp: pimelate transport via diffusion, reversible, periplasmatic | Pimelate [periplasm] ⇌ Pimelate [cytosol] | several | - | - | -
PIabcpp: phosphate transport via ABC system, periplasmatic | ATP [cytosol] + H2O [cytosol] + phosphate [periplasm] → ADP [cytosol] + H+ [cytosol] + 2 phosphate [cytosol] | several | - | - | -
PIt6bipp: PIt6b irreversible, periplasmatic | H+ [periplasm] + phosphate [periplasm] → H+ [cytosol] + phosphate [cytosol] | several | - | - | -
PIt7irpp: PIt7ir, periplasmatic | 3 Sodium [periplasm] + phosphate [periplasm] → 3 Sodium [cytosol] + phosphate [cytosol] | several | - | - | -
PItex: hydrogenphosphate diffusion extracellular to periplasm | phosphate [extracellular space] ⇌ phosphate [periplasm] | several | - | - | -
PNTO_Rtex: (R)-Pantothenate diffusion extracellular to periplasm | (R)-Pantothenate [extracellular space] ⇌ (R)-Pantothenate [periplasm] | several | - | - | -
PNTOt4pp: Pantothenate sodium symporter, periplasmatic | Sodium [periplasm] + (R)-Pantothenate [periplasm] → Sodium [cytosol] + (R)-Pantothenate [cytosol] | several | - | - | -
PPAt2rpp: Propionate transport via proton symport reversible, periplasmatic | H+ [cytosol] + Propionate [cytosol] ⇌ H+ [periplasm] + Propionate [periplasm] | several | - | - | -
PPAtex: propionate diffusion extracellular to periplasm | Propionate [extracellular space] ⇌ Propionate [periplasm] | several | - | - | -
PPItepp: Diphosphate exporter, periplasmatic | Diphosphate [cytosol] → Diphosphate [periplasm] | several | - | - | -
PPItex: Diphosphate diffusion extracellular to periplasm | Diphosphate [extracellular space] ⇌ Diphosphate [periplasm] | several | - | - | -
PPPNtex: Phenylpropanoate diffusion extracellular to periplasm | Phenylpropanoate [extracellular space] ⇌ Phenylpropanoate [periplasm] | several | - | - | -
PPPNt2rpp: 3-phenylpropionate transport via proton symport, reversible, periplasmatic | H+ [periplasm] + Phenylpropanoate [periplasm] ⇌ H+ [cytosol] + Phenylpropanoate [cytosol] | several | - | - | -
PROB_GLCtex: Probenecid Acyl Beta-D-Glucuronide diffusion extracellular to periplasm | Probenecid Acyl Beta-D-Glucuronide [extracellular space] ⇌ Probenecid Acyl Beta-D-Glucuronide [periplasm] | several | - | - | -
PROB_GLCt2pp: Glucuronate transport in via proton symport Probenecid Acyl Beta-D-Glucuronide, periplasmatic | H+ [periplasm] + Probenecid Acyl Beta-D-Glucuronide [periplasm] → H+ [cytosol] + Probenecid Acyl Beta-D-Glucuronide [cytosol] | several | - | - | -
PROBtepp: beta-glucuronidase reaction product export Probenecid, periplasmatic | Probenecid [cytosol] → Probenecid [periplasm] | several | - | - | -
PROBtex: Probenecid diffusion extracellular to periplasm | Probenecid [extracellular space] ⇌ Probenecid [periplasm] | several | - | - | -
PRONT_GLCtex: Prontosil Glucuronide diffusion extracellular to periplasm | Prontosil Glucuronide [extracellular space] ⇌ Prontosil Glucuronide [periplasm] | several | - | - | -
PRONT_GLCt2pp: Glucuronate transport in via proton symport Prontosil Glucuronide, periplasmatic | H+ [periplasm] + Prontosil Glucuronide [periplasm] → H+ [cytosol] + Prontosil Glucuronide [cytosol] | several | - | - | -
PRONTtepp: beta-glucuronidase reaction product export Prontosil, periplasmatic | Prontosil [cytosol] → Prontosil [periplasm] | several | - | - | -
PRONTtex: Prontosil diffusion extracellular to periplasm | Prontosil [extracellular space] ⇌ Prontosil [periplasm] | several | - | - | -
PROPL_GLCtex: Propranolol Glucuronide diffusion extracellular to periplasm | Propranolol Glucuronide [extracellular space] ⇌ Propranolol Glucuronide [periplasm] | several | - | - | -
PROPL_GLCt2pp: Glucuronate transport in via proton symport Propranolol Glucuronide, periplasmatic | H+ [periplasm] + Propranolol Glucuronide [periplasm] → H+ [cytosol] + Propranolol Glucuronide [cytosol] | several | - | - | -
PROPLtepp: beta-glucuronidase reaction product export Propranolol, periplasmatic | Propranolol [cytosol] → Propranolol [periplasm] | several | - | - | -
PROPLtex: Propranolol diffusion extracellular to periplasm | Propranolol [extracellular space] ⇌ Propranolol [periplasm] | several | - | - | -
PRO_Ltex: L-proline diffusion extracellular to periplasm | L-proline [extracellular space] ⇌ L-proline [periplasm] | several | - | - | -
PROPAT4tepp: Transport of Proline via Pat4, periplasmatic | L-proline [periplasm] ⇌ L-proline [cytosol] | several | - | - | -
PROabcpp: L-proline transport via ABC system, periplasmatic | ATP [cytosol] + H2O [cytosol] + L-proline [periplasm] → ADP [cytosol] + H+ [cytosol] + phosphate [cytosol] + L-proline [cytosol] | several | - | - | -
PROt2pp: L proline transport in via proton symport, periplasmatic | H+ [periplasm] + L-proline [periplasm] → H+ [cytosol] + L-proline [cytosol] | several | - | - | -
PROt4pp: Na+/Proline-L Symporter, periplasmatic | Sodium [periplasm] + L-proline [periplasm] → Sodium [cytosol] + L-proline [cytosol] | several | - | - | -
PRX_MII_GLCtex: Paroxetine Mii Glucuronide diffusion extracellular to periplasm | Paroxetine Mii Glucuronide [extracellular space] ⇌ Paroxetine Mii Glucuronide [periplasm] | several | - | - | -
PRX_MII_GLCt2pp: Glucuronate transport in via proton symport Paroxetine Mii Glucuronide, periplasmatic | H+ [periplasm] + Paroxetine Mii Glucuronide [periplasm] → H+ [cytosol] + Paroxetine Mii Glucuronide [cytosol] | several | - | - | -
PRX_MIItepp: beta-glucuronidase reaction product export Paroxetine Mii, periplasmatic | Paroxetine Mii [cytosol] → Paroxetine Mii [periplasm] | several | - | - | -
PRX_MIItex: Paroxetine Mii diffusion extracellular to periplasm | Paroxetine Mii [extracellular space] ⇌ Paroxetine Mii [periplasm] | several | - | - | -
PRX_MI_GLCtex: Paroxetine Mi Glucuronide diffusion extracellular to periplasm | Paroxetine Mi Glucuronide [extracellular space] ⇌ Paroxetine Mi Glucuronide [periplasm] | several | - | - | -
PRX_MI_GLCt2pp: Glucuronate transport in via proton symport Paroxetine Mi Glucuronide, periplasmatic | H+ [periplasm] + Paroxetine Mi Glucuronide [periplasm] → H+ [cytosol] + Paroxetine Mi Glucuronide [cytosol] | several | - | - | -
PRX_MItepp: beta-glucuronidase reaction product export Paroxetine Mi, periplasmatic | Paroxetine Mi [cytosol] → Paroxetine Mi [periplasm] | several | - | - | -
PRX_MItex: Paroxetine Mi diffusion extracellular to periplasm | Paroxetine Mi [extracellular space] ⇌ Paroxetine Mi [periplasm] | several | - | - | -
PTVSTGLUCtex: pitavastatin-glucuronide diffusion extracellular to periplasm | pitavastatin-glucuronide [extracellular space] ⇌ pitavastatin-glucuronide [periplasm] | several | - | - | -
PTVSTGLUCt2pp: Glucuronate transport in via proton symport pitavastatin-glucuronide, periplasmatic | H+ [periplasm] + pitavastatin-glucuronide [periplasm] → H+ [cytosol] + pitavastatin-glucuronide [cytosol] | several | - | - | -
PTVSTtepp: beta-glucuronidase reaction product export pitavastatin, periplasmatic | pitavastatin [cytosol] → pitavastatin [periplasm] | several | - | - | -
PTVSTtex: pitavastatin diffusion extracellular to periplasm | pitavastatin [extracellular space] ⇌ pitavastatin [periplasm] | several | - | - | -
PVSGLUCtex: pravastatin glucuronide diffusion extracellular to periplasm | pravastatin glucuronide [extracellular space] ⇌ pravastatin glucuronide [periplasm] | several | - | - | -
PVSGLUCt2pp: Glucuronate transport in via proton symport pravastatin glucuronide, periplasmatic | H+ [periplasm] + pravastatin glucuronide [periplasm] → H+ [cytosol] + pravastatin glucuronide [cytosol] | several | - | - | -
PVStepp: beta-glucuronidase reaction product export pravastatin, periplasmatic | pravastatin [cytosol] → pravastatin [periplasm] | several | - | - | -
PVStex: pravastatin diffusion extracellular to periplasm | pravastatin [extracellular space] ⇌ pravastatin [periplasm] | several | - | - | -
PYDAMtex: Pyridoxamine diffusion extracellular to periplasm | Pyridoxamine [extracellular space] ⇌ Pyridoxamine [periplasm] | several | - | - | -
PYDAMabcpp: Pyridoxamine transport via ECF transporter, periplasmatic | ATP [cytosol] + H2O [cytosol] + Pyridoxamine [periplasm] → ADP [cytosol] + H+ [cytosol] + phosphate [cytosol] + Pyridoxamine [cytosol] | several | - | - | -
PYDXNtex: Pyridoxine diffusion extracellular to periplasm | Pyridoxine [extracellular space] ⇌ Pyridoxine [periplasm] | several | - | - | -
PYDXNabcpp: Pyridoxine transport via ECF transporter, periplasmatic | ATP [cytosol] + H2O [cytosol] + Pyridoxine [periplasm] → ADP [cytosol] + H+ [cytosol] + phosphate [cytosol] + Pyridoxine [cytosol] | several | - | - | -
PYDXtex: Pyridoxal diffusion extracellular to periplasm | Pyridoxal [extracellular space] ⇌ Pyridoxal [periplasm] | several | - | - | -
PYDXabcpp: Pyridoxal transport via ECF transporter, periplasmatic | ATP [cytosol] + H2O [cytosol] + Pyridoxal [periplasm] → ADP [cytosol] + H+ [cytosol] + phosphate [cytosol] + Pyridoxal [cytosol] | several | - | - | -
R406_GLCtex: Lactam N-Glucuronide Of R406 diffusion extracellular to periplasm | Lactam N-Glucuronide Of R406 [extracellular space] ⇌ Lactam N-Glucuronide Of R406 [periplasm] | several | - | - | -
R406_GLCt2pp: Glucuronate transport in via proton symport Lactam N-Glucuronide Of R406, periplasmatic | H+ [periplasm] + Lactam N-Glucuronide Of R406 [periplasm] → H+ [cytosol] + Lactam N-Glucuronide Of R406 [cytosol] | several | - | - | -
R406tepp: beta-glucuronidase reaction product export R406, periplasmatic | R406 [cytosol] → R406 [periplasm] | several | - | - | -
R406tex: R406 diffusion extracellular to periplasm | R406 [extracellular space] ⇌ R406 [periplasm] | several | - | - | -
R529_GLCtex: Glucuronide R529 diffusion extracellular to periplasm | Glucuronide R529 [extracellular space] ⇌ Glucuronide R529 [periplasm] | several | - | - | -
R529_GLCt2pp: Glucuronate transport in via proton symport Glucuronide R529, periplasmatic | H+ [periplasm] + Glucuronide R529 [periplasm] → H+ [cytosol] + Glucuronide R529 [cytosol] | several | - | - | -
R529tepp: beta-glucuronidase reaction product export R529, periplasmatic | R529 [cytosol] → R529 [periplasm] | several | - | - | -
R529tex: R529 diffusion extracellular to periplasm | R529 [extracellular space] ⇌ R529 [periplasm] | several | - | - | -
R788tex: R788 (Fostamatinib) diffusion extracellular to periplasm | R788 (Fostamatinib) [extracellular space] ⇌ R788 (Fostamatinib) [periplasm] | several | - | - | -
REGFNB_GLCtex: regorafenib-N-?î?Ö-glucuronide diffusion extracellular to periplasm | regorafenib-N-ß-glucuronide [extracellular space] ⇌ regorafenib-N-ß-glucuronide [periplasm] | several | - | - | -
REGFNB_GLCt2pp: Glucuronate transport in via proton symport regorafenib-glucuronide, periplasmatic | H+ [periplasm] + regorafenib-N-ß-glucuronide [periplasm] → H+ [cytosol] + regorafenib-N-ß-glucuronide [cytosol] | several | - | - | -
REGFNBtepp: beta-glucuronidase reaction product export regorafenib, periplasmatic | Regorafenib [cytosol] → Regorafenib [periplasm] | several | - | - | -
REGFNBtex: Regorafenib diffusion extracellular to periplasm | Regorafenib [extracellular space] ⇌ Regorafenib [periplasm] | several | - | - | -
REP_GLCtex: Repaglinide Acyl-Beta-D-Glucuronide diffusion extracellular to periplasm | Repaglinide Acyl-Beta-D-Glucuronide [extracellular space] ⇌ Repaglinide Acyl-Beta-D-Glucuronide [periplasm] | several | - | - | -
REP_GLCt2pp: Glucuronate transport in via proton symport Repaglinide Acyl-Beta-D-Glucuronide, periplasmatic | H+ [periplasm] + Repaglinide Acyl-Beta-D-Glucuronide [periplasm] → H+ [cytosol] + Repaglinide Acyl-Beta-D-Glucuronide [cytosol] | several | - | - | -
REPtepp: beta-glucuronidase reaction product export Repaglinide, periplasmatic | Repaglinide [cytosol] → Repaglinide [periplasm] | several | - | - | -
REPtex: Repaglinide diffusion extracellular to periplasm | Repaglinide [extracellular space] ⇌ Repaglinide [periplasm] | several | - | - | -
RIBFLVtex: Riboflavin diffusion extracellular to periplasm | Riboflavin [extracellular space] ⇌ Riboflavin [periplasm] | several | - | - | -
RIBFLVt2rpp: riboflavin transport in via proton symport reversible, periplasmatic | H+ [periplasm] + Riboflavin [periplasm] ⇌ H+ [cytosol] + Riboflavin [cytosol] | several | - | - | -
RIB_Dtex: D-ribose diffusion extracellular to periplasm | D-ribose [extracellular space] ⇌ D-ribose [periplasm] | several | - | - | -
RIBabcpp: D-ribose transport via ABC system, periplasmatic | ATP [cytosol] + H2O [cytosol] + D-ribose [periplasm] → ADP [cytosol] + H+ [cytosol] + phosphate [cytosol] + D-ribose [cytosol] | several | 3.6.3.17 | - | -
RIBABCtepp: D-ribose transport out via ABC system, periplasmatic | ATP [cytosol] + H2O [cytosol] + D-ribose [cytosol] → ADP [cytosol] + H+ [cytosol] + phosphate [cytosol] + D-ribose [periplasm] | several | - | - | -
RPN_104557_CB_GLCtex: SKF 104557 Carbamyl Glucuronide diffusion extracellular to periplasm | SKF 104557 Carbamyl Glucuronide [extracellular space] ⇌ SKF 104557 Carbamyl Glucuronide [periplasm] | several | - | - | -
RPN_104557_CB_GLCt2pp: Glucuronate transport in via proton symport SKF 104557 Carbamyl Glucuronide, periplasmatic | H+ [periplasm] + SKF 104557 Carbamyl Glucuronide [periplasm] → H+ [cytosol] + SKF 104557 Carbamyl Glucuronide [cytosol] | several | - | - | -
RPN_104557tepp: beta-glucuronidase reaction product export SKF 104557  (N-Despropyl Ropinirole), periplasmatic | SKF 104557 (N-Despropyl Ropinirole) [cytosol] → SKF 104557 (N-Despropyl Ropinirole) [periplasm] | several | - | - | -
RPN_104557tex: SKF 104557  (N-Despropyl Ropinirole) diffusion extracellular to periplasm | SKF 104557 (N-Despropyl Ropinirole) [extracellular space] ⇌ SKF 104557 (N-Despropyl Ropinirole) [periplasm] | several | - | - | -
RPN_96990_GLCtex: SKF 96990 Glucuronide diffusion extracellular to periplasm | SKF 96990 Glucuronide [extracellular space] ⇌ SKF 96990 Glucuronide [periplasm] | several | - | - | -
RPN_96990_GLCt2pp: Glucuronate transport in via proton symport SKF 96990 Glucuronide, periplasmatic | H+ [periplasm] + SKF 96990 Glucuronide [periplasm] → H+ [cytosol] + SKF 96990 Glucuronide [cytosol] | several | - | - | -
RPN_96990tepp: beta-glucuronidase reaction product export SKF 96990, periplasmatic | SKF 96990 [cytosol] → SKF 96990 [periplasm] | several | - | - | -
RPN_96990tex: SKF 96990 diffusion extracellular to periplasm | SKF 96990 [extracellular space] ⇌ SKF 96990 [periplasm] | several | - | - | -
RPN_OH_GLCtex: SKF 89124 Glucuronide diffusion extracellular to periplasm | SKF 89124 Glucuronide [extracellular space] ⇌ SKF 89124 Glucuronide [periplasm] | several | - | - | -
RPN_OH_GLCt2pp: Glucuronate transport in via proton symport SKF 89124 Glucuronide, periplasmatic | H+ [periplasm] + SKF 89124 Glucuronide [periplasm] → H+ [cytosol] + SKF 89124 Glucuronide [cytosol] | several | - | - | -
RPN_OHtepp: beta-glucuronidase reaction product export Hydroxy Ropinirole, periplasmatic | Hydroxy Ropinirole [cytosol] → Hydroxy Ropinirole [periplasm] | several | - | - | -
RPN_OHtex: Hydroxy Ropinirole diffusion extracellular to periplasm | Hydroxy Ropinirole [extracellular space] ⇌ Hydroxy Ropinirole [periplasm] | several | - | - | -
RSVGLUCtex: rosuvastatin-glucuronide diffusion extracellular to periplasm | rosuvastatin-glucuronide [extracellular space] ⇌ rosuvastatin-glucuronide [periplasm] | several | - | - | -
RSVGLUCt2pp: Glucuronate transport in via proton symport rosuvastatin-glucuronide, periplasmatic | H+ [periplasm] + rosuvastatin-glucuronide [periplasm] → H+ [cytosol] + rosuvastatin-glucuronide [cytosol] | several | - | - | -
RSVtepp: beta-glucuronidase reaction product export rosuvastatin, periplasmatic | rosuvastatin [cytosol] → rosuvastatin [periplasm] | several | - | - | -
RSVtex: rosuvastatin diffusion extracellular to periplasm | rosuvastatin [extracellular space] ⇌ rosuvastatin [periplasm] | several | - | - | -
R_6OH_WARF_GLCtex: R-6-Hydroxywarfarin Glucuronate diffusion extracellular to periplasm | R-6-Hydroxywarfarin Glucuronate [extracellular space] ⇌ R-6-Hydroxywarfarin Glucuronate [periplasm] | several | - | - | -
R_6OH_WARF_GLCt2pp: Glucuronate transport in via proton symport R-6-Hydroxywarfarin Glucuronate, periplasmatic | R-6-Hydroxywarfarin Glucuronate [periplasm] + H+ [periplasm] → R-6-Hydroxywarfarin Glucuronate [cytosol] + H+ [cytosol] | several | - | - | -
R_6OH_WARFtepp: beta-glucuronidase reaction product export R-6-Hydroxywarfarin, periplasmatic | R-6-Hydroxywarfarin [cytosol] → R-6-Hydroxywarfarin [periplasm] | several | - | - | -
R_6OH_WARFtex: R-6-Hydroxywarfarin diffusion extracellular to periplasm | R-6-Hydroxywarfarin [extracellular space] ⇌ R-6-Hydroxywarfarin [periplasm] | several | - | - | -
R_7OH_WARF_GLCtex: R-7-Hydroxy Warfarin Glucuronate diffusion extracellular to periplasm | R-7-Hydroxy Warfarin Glucuronate [extracellular space] ⇌ R-7-Hydroxy Warfarin Glucuronate [periplasm] | several | - | - | -
R_7OH_WARF_GLCt2pp: Glucuronate transport in via proton symport R-7-Hydroxy Warfarin Glucuronate, periplasmatic | R-7-Hydroxy Warfarin Glucuronate [periplasm] + H+ [periplasm] → R-7-Hydroxy Warfarin Glucuronate [cytosol] + H+ [cytosol] | several | - | - | -
R_7OH_WARFtepp: beta-glucuronidase reaction product export R-7-Hydroxywarfarin, periplasmatic | R-7-Hydroxywarfarin [cytosol] → R-7-Hydroxywarfarin [periplasm] | several | - | - | -
R_7OH_WARFtex: R-7-Hydroxywarfarin diffusion extracellular to periplasm | R-7-Hydroxywarfarin [extracellular space] ⇌ R-7-Hydroxywarfarin [periplasm] | several | - | - | -
R_8OH_WARF_GLCtex: R-8-Hydroxywarfarin Glucuronate diffusion extracellular to periplasm | R-8-Hydroxywarfarin Glucuronate [extracellular space] ⇌ R-8-Hydroxywarfarin Glucuronate [periplasm] | several | - | - | -
R_8OH_WARF_GLCt2pp: Glucuronate transport in via proton symport R-8-Hydroxywarfarin Glucuronate, periplasmatic | R-8-Hydroxywarfarin Glucuronate [periplasm] + H+ [periplasm] → R-8-Hydroxywarfarin Glucuronate [cytosol] + H+ [cytosol] | several | - | - | -
R_8OH_WARFtepp: beta-glucuronidase reaction product export R-8-Hydroxywarfarin, periplasmatic | R-8-Hydroxywarfarin [cytosol] → R-8-Hydroxywarfarin [periplasm] | several | - | - | -
R_8OH_WARFtex: R-8-Hydroxywarfarin diffusion extracellular to periplasm | R-8-Hydroxywarfarin [extracellular space] ⇌ R-8-Hydroxywarfarin [periplasm] | several | - | - | -
SALCNtex: Salicin diffusion extracellular to periplasm | Salicin [extracellular space] ⇌ Salicin [periplasm] | several | - | - | -
SALCptspp: salicin transport via PEP:Pyr PTS, periplasmatic | Phosphoenolpyruvate [cytosol] + Salicin [periplasm] → Pyruvate [cytosol] + Salicin 6-phosphate [cytosol] | several | - | - | -
SBT_Dtex: D-glucitol diffusion extracellular to periplasm | D-glucitol [extracellular space] ⇌ D-glucitol [periplasm] | several | - | - | -
SBTptspp: D sorbitol transport via PEPPyr PTS, periplasmatic | Phosphoenolpyruvate [cytosol] + D-glucitol [periplasm] → Pyruvate [cytosol] + D-Sorbitol 6-phosphate [cytosol] | several | - | - | -
SB_611855tepp: beta-glucuronidase reaction product export Sb-611855 (Intermediate Of M3), periplasmatic | Sb-611855 (Intermediate Of M3) [cytosol] → Sb-611855 (Intermediate Of M3) [periplasm] | several | - | - | -
SB_611855tex: Sb-611855 (Intermediate Of M3) diffusion extracellular to periplasm | Sb-611855 (Intermediate Of M3) [extracellular space] ⇌ Sb-611855 (Intermediate Of M3) [periplasm] | several | - | - | -
SB_Ytepp: beta-glucuronidase reaction product export Sb_Y (Intermediate Of M4), periplasmatic | Sb_Y (Intermediate Of M4) [cytosol] → Sb_Y (Intermediate Of M4) [periplasm] | several | - | - | -
SB_Ytex: Sb_Y (Intermediate Of M4) diffusion extracellular to periplasm | Sb_Y (Intermediate Of M4) [extracellular space] ⇌ Sb_Y (Intermediate Of M4) [periplasm] | several | - | - | -
SCH_488128tex: SCH 488128 diffusion extracellular to periplasm | SCH 488128 [extracellular space] ⇌ SCH 488128 [periplasm] | several | - | - | -
SCH_488128t2pp: Glucuronate transport in via proton symport SCH 488128, periplasmatic | H+ [periplasm] + SCH 488128 [periplasm] → H+ [cytosol] + SCH 488128 [cytosol] | several | - | - | -